NP_bin_42_pep (JianfengLiu1/Biohydrogen_GEMs_iMeta): Threonine and Lysine Metabolism
Organism: an organism or community that the file does not name
15 reactions and 10 genes.
The model file names no subsystems; reactions are grouped by the subsystem or pathway that their identifiers have in BiGG, VMH, KEGG or MetaCyc, so a group may be only a fragment of its pathway.

- L-Aspartate + ATP ⇌ 4-Phospho-L-aspartate + ADP in the cytosol. Aspartate kinase (EC 2.7.2.4), encoded by NP_bin_42_GM001466.
- L-Aspartate 4-semialdehyde + Nicotinamide adenine dinucleotide phosphate + Phosphate ⇌ 4-Phospho-L-aspartate + H+ + Nicotinamide adenine dinucleotide phosphate - reduced in the cytosol. Aspartate-semialdehyde dehydrogenase (EC 1.2.1.11), encoded by NP_bin_42_GM000270.
- L-Allo-threonine + Nicotinamide adenine dinucleotide phosphate ⇌ L-2-Amino-3-oxobutanoate + H+ + Nicotinamide adenine dinucleotide phosphate - reduced in the cytosol. L-allo-threonine dehydrogenase (EC 1.1.1.381), no gene assigned.
- L-Homoserine + Nicotinamide adenine dinucleotide phosphate ⇌ L-Aspartate 4-semialdehyde + H+ + Nicotinamide adenine dinucleotide phosphate - reduced in the cytosol. Homoserine dehydrogenase (NADPH) (EC 1.1.1.3), encoded by NP_bin_42_GM001467.
- L-Aspartate 4-semialdehyde + Pyruvate → 2,3-Dihydrodipicolinate + 2 H2O + H+ in the cytosol. Dihydrodipicolinate synthase, encoded by NP_bin_42_GM000271.
- 2,3-Dihydrodipicolinate + H+ + Nicotinamide adenine dinucleotide phosphate - reduced → Nicotinamide adenine dinucleotide phosphate + 2,3,4,5-Tetrahydrodipicolinate in the cytosol. Dihydrodipicolinate reductase (NADPH) (EC 1.3.1.26), encoded by NP_bin_42_GM000272.
- H2O + Succinyl-CoA + 2,3,4,5-Tetrahydrodipicolinate → Coenzyme A + N-Succinyl-2-L-amino-6-oxoheptanedioate in the cytosol. Tetrahydrodipicolinate succinylase (EC 2.3.1.117), no gene assigned.
- 2-Oxoglutarate + N-Succinyl-LL-2,6-diaminoheptanedioate ⇌ L-Glutamate + N-Succinyl-2-L-amino-6-oxoheptanedioate in the cytosol. Succinyldiaminopimelate transaminase (EC 2.6.1.17), encoded by NP_bin_42_GM000740.
- ATP + L-Homoserine → ADP + H+ + O-Phospho-L-homoserine in the cytosol. Homoserine kinase (EC 2.7.1.39), no gene assigned.
- H2O + O-Phospho-L-homoserine → Phosphate + L-Threonine in the cytosol. Threonine synthase (EC 4.2.3.1), encoded by NP_bin_42_GM002228.
- L-Threonine → Acetaldehyde + Glycine in the cytosol. Threonine aldolase (EC 4.1.2.48, 4.1.2.5), encoded by NP_bin_42_GM001563.
- H2O + N-Succinyl-LL-2,6-diaminoheptanedioate → LL-2,6-Diaminoheptanedioate + Succinate in the cytosol. Succinyl-diaminopimelate desuccinylase (EC 3.5.1.18), no gene assigned.
- LL-2,6-Diaminoheptanedioate ⇌ Meso-2,6-Diaminoheptanedioate in the cytosol. Diaminopimelate epimerase (EC 5.1.1.7), encoded by NP_bin_42_GM000502.
- Meso-2,6-Diaminoheptanedioate + H+ → CO2 + L-Lysine in the cytosol. Diaminopimelate decarboxylase (EC 4.1.1.20), encoded by NP_bin_42_GM002220.
- L-Allo-threonine → Acetaldehyde + Glycine in the cytosol. L-allo-Threonine Aldolase, encoded by NP_bin_42_GM001563.